Carbon metabolism - Hahella chejuensis
KEGG pathway hch01200
Organism: Hahella chejuensis (Prokaryotes > Bacteria > other Gammaproteobacteria > Hahella)
Projected from a reference pathway through KEGG orthologs, so not all of it need apply to this organism.
Class: Pathway map

Carbon metabolism is the most basic aspect of life. This map presents an overall view of central carbon metabolism, where the number of carbons is shown for each compound denoted by a circle, excluding a cofactor (CoA, CoM, THF, or THMPT) that is replaced by an asterisk. The map contains carbon utilization pathways of glycolysis (map00010), pentose phosphate pathway (map00030), and citrate cycle (map00020), and six known carbon fixation pathways (map00710 and map00720) as well as some pathways of methane metabolism (map00680). The six carbon fixation pathways are: (1) reductive pentose phosphate cycle (Calvin cycle) in plants and cyanobacteria that perform oxygenic photosynthesis, (2) reductive citrate cycle in photosynthetic green sulfur bacteria and some chemolithoautotrophs, (3) 3-hydroxypropionate bi-cycle in photosynthetic green nonsulfur bacteria, two variants of 4-hydroxybutyrate pathways in Crenarchaeota called (4) hydroxypropionate-hydroxybutyrate cycle and (5) dicarboxylate-hydroxybutyrate cycle, and (6) reductive acetyl-CoA pathway in methanogenic bacteria.

## Glycolysis (Embden-Meyerhof pathway), glucose => pyruvate (module M00001, complete in this genome)
Step 1: alpha-D-Glucose => alpha-D-Glucose 6-phosphate. ATP + alpha-D-Glucose <=> ADP + alpha-D-Glucose 6-phosphate (R01786, EC 2.7.1.2). Catalysed by glucokinase: glk (HCH_00434).
Step 2: alpha-D-Glucose 6-phosphate <=> D-Fructose 6-phosphate (R13199, EC 5.3.1.9). Catalysed by glucose-6-phosphate isomerase: pgi (HCH_06266).
Step 3: D-Fructose 6-phosphate => D-Fructose 1,6-bisphosphate. ATP + D-Fructose 6-phosphate <=> ADP + D-Fructose 1,6-bisphosphate (R00756, EC 2.7.1.11). Catalysed by ATP-dependent phosphofructokinase / diphosphate-dependent phosphofructokinase: pfkA (HCH_05798).
Step 4: D-Fructose 1,6-bisphosphate <=> Glycerone phosphate + D-Glyceraldehyde 3-phosphate (R01068, EC 4.1.2.13). Catalysed by fructose-bisphosphate aldolase, class II: fba (HCH_01538).
Step 5: Glycerone phosphate <=> D-Glyceraldehyde 3-phosphate. D-Glyceraldehyde 3-phosphate <=> Glycerone phosphate (R01015, EC 5.3.1.1). Catalysed by triosephosphate isomerase (TIM): tpiA (HCH_01235).
Step 6: D-Glyceraldehyde 3-phosphate <=> 3-Phospho-D-glyceroyl phosphate. D-Glyceraldehyde 3-phosphate + Orthophosphate + NAD+ <=> 3-Phospho-D-glyceroyl phosphate + NADH + H+ (R01061, EC 1.2.1.12). Catalysed by glyceraldehyde 3-phosphate dehydrogenase (phosphorylating): gap1 (HCH_00275), gap2 (HCH_00432), gap3 (HCH_02684).
Step 7: 3-Phospho-D-glyceroyl phosphate <=> 3-Phospho-D-glycerate. ATP + 3-Phospho-D-glycerate <=> ADP + 3-Phospho-D-glyceroyl phosphate (R01512, EC 2.7.2.3). Catalysed by phosphoglycerate kinase: pgk (HCH_01537).
Step 8: 3-Phospho-D-glycerate <=> 2-Phospho-D-glycerate. 2-Phospho-D-glycerate <=> 3-Phospho-D-glycerate (R01518, EC 5.4.2.12). Catalysed by 2,3-bisphosphoglycerate-independent phosphoglycerate mutase: gpmI (HCH_01352).
Step 9: 2-Phospho-D-glycerate <=> Phosphoenolpyruvate. 2-Phospho-D-glycerate <=> Phosphoenolpyruvate + H2O (R00658, EC 4.2.1.11). Catalysed by enolase 1/2/3: eno (HCH_01867).
Step 10: Phosphoenolpyruvate => Pyruvate. ATP + Pyruvate <=> ADP + Phosphoenolpyruvate (R00200, EC 2.7.1.40). Catalysed by pyruvate kinase: pyk (HCH_00431).

## Citrate cycle (TCA cycle, Krebs cycle) (module M00009, complete in this genome)
Step 1: Acetyl-CoA + Oxaloacetate <=> Citrate. Citrate + CoA <=> Acetyl-CoA + H2O + Oxaloacetate (R00351, EC 2.3.3.1, 2.3.3.5). Catalysed by citrate synthase: HCH_02563, HCH_02564, gltA (HCH_04750); 2-methylcitrate synthase: HCH_02711.
Step 2: Citrate => Isocitrate. Citrate <=> cis-Aconitate + H2O (R01325, EC 4.2.1.3). Catalysed by aconitate hydratase: acnA (HCH_06874); aconitate hydratase 2 / 2-methylisocitrate dehydratase: acnB (HCH_02149). Then: Isocitrate <=> cis-Aconitate + H2O (R01900, EC 4.2.1.3). Catalysed by aconitate hydratase: acnA; aconitate hydratase 2 / 2-methylisocitrate dehydratase: acnB. Alternatively: Citrate <=> Isocitrate (R01324, EC 4.2.1.3). Catalysed by aconitate hydratase: acnA; aconitate hydratase 2 / 2-methylisocitrate dehydratase: acnB.
Step 3: Isocitrate => 2-Oxoglutarate. Isocitrate + NADP+ <=> Oxalosuccinate + NADPH + H+ (R01899, EC 1.1.1.42). Catalysed by isocitrate dehydrogenase: icd (HCH_02336), HCH_03212. Then: Oxalosuccinate <=> 2-Oxoglutarate + CO2 (R00268, EC 1.1.1.42). Catalysed by isocitrate dehydrogenase: icd, HCH_03212. Alternatively: Isocitrate + NADP+ <=> 2-Oxoglutarate + CO2 + NADPH + H+ (R00267, EC 1.1.1.42). Catalysed by isocitrate dehydrogenase: icd, HCH_03212.
Step 4: 2-Oxoglutarate + Enzyme N6-(lipoyl)lysine => [Dihydrolipoyllysine-residue succinyltransferase] S-succinyldihydrolipoyllysine. 2-Oxoglutarate + Thiamin diphosphate <=> 3-Carboxy-1-hydroxypropyl-ThPP + CO2 (R00621, EC 1.2.4.2). Catalysed by 2-oxoglutarate dehydrogenase E1 component: sucA (HCH_04745). Then: 3-Carboxy-1-hydroxypropyl-ThPP + Enzyme N6-(lipoyl)lysine <=> [Dihydrolipoyllysine-residue succinyltransferase] S-succinyldihydrolipoyllysine + Thiamin diphosphate (R03316, EC 1.2.4.2). Catalysed by 2-oxoglutarate dehydrogenase E1 component: sucA. Alternatively: 2-Oxoglutarate + Enzyme N6-(lipoyl)lysine <=> [Dihydrolipoyllysine-residue succinyltransferase] S-succinyldihydrolipoyllysine + CO2 (R01700, EC 1.2.4.2). Catalysed by 2-oxoglutarate dehydrogenase E1 component: sucA.
Step 5: [Dihydrolipoyllysine-residue succinyltransferase] S-succinyldihydrolipoyllysine => Succinyl-CoA + Enzyme N6-(dihydrolipoyl)lysine. Succinyl-CoA + Enzyme N6-(dihydrolipoyl)lysine <=> CoA + [Dihydrolipoyllysine-residue succinyltransferase] S-succinyldihydrolipoyllysine (R02570, EC 2.3.1.61). Catalysed by 2-oxoglutarate dehydrogenase E2 component (dihydrolipoamide succinyltransferase): sucB2 (HCH_04744).
Step 6: Enzyme N6-(dihydrolipoyl)lysine => Enzyme N6-(lipoyl)lysine. Enzyme N6-(dihydrolipoyl)lysine + NAD+ <=> Enzyme N6-(lipoyl)lysine + NADH + H+ (R07618, EC 1.8.1.4). Catalysed by dihydrolipoyl dehydrogenase: HCH_00152, lpdA1 (HCH_00873), lpdA2 (HCH_04743).
Step 7: Succinyl-CoA <=> Succinate. ATP + Succinate + CoA <=> ADP + Orthophosphate + Succinyl-CoA (R00405, EC 6.2.1.5). Catalysed by succinyl-CoA synthetase alpha subunit: sucD (HCH_04740); succinyl-CoA synthetase beta subunit: sucC (HCH_04741).
Step 8: Succinate <=> Fumarate. Quinone + Succinate <=> Hydroquinone + Fumarate (R02164, EC 1.3.5.1). Catalysed by succinate dehydrogenase flavoprotein subunit: sdhA (HCH_04747); succinate dehydrogenase iron-sulfur subunit: sdhB (HCH_04746); succinate dehydrogenase cytochrome b subunit: sdhC (HCH_04749); succinate dehydrogenase membrane anchor subunit: sdhD (HCH_04748).
Step 9: Fumarate <=> (S)-Malate. (S)-Malate <=> Fumarate + H2O (R01082, EC 4.2.1.2). Catalysed by fumarate hydratase, class I: HCH_04987; fumarate hydratase, class II: fumC (HCH_00016).
Step 10: (S)-Malate => Oxaloacetate. (S)-Malate + NAD+ <=> Oxaloacetate + NADH + H+ (R00342, EC 1.1.1.37). Catalysed by malate dehydrogenase: mdh (HCH_01978). Alternatively: (S)-Malate + Quinone <=> Oxaloacetate + Hydroquinone (R00361, EC 1.1.5.4). Catalysed by malate dehydrogenase (quinone): mqo (HCH_04006).

## Methylcitrate cycle (module M00982, complete in this genome)
Step 1: Oxaloacetate + Propanoyl-CoA <=> 2-Methylcitrate. 2-Methylcitrate + CoA <=> Propanoyl-CoA + Oxaloacetate + H2O (R00931, EC 2.3.3.5). Catalysed by 2-methylcitrate synthase: HCH_02711.
Step 2: 2-Methylcitrate => 2-Methyl-trans-aconitate. Reaction R11263. No gene is listed for this step.
Step 3: 2-Methyl-trans-aconitate => (Z)-But-2-ene-1,2,3-tricarboxylate. Reaction R11264. No gene is listed for this step.
* Alternative to steps 2-3: 2-Methylcitrate => (Z)-But-2-ene-1,2,3-tricarboxylate. 2-Methylcitrate <=> (Z)-But-2-ene-1,2,3-tricarboxylate + H2O (R04424, EC 4.2.1.79). Catalysed by 2-methylcitrate dehydratase: HCH_02712.
Step 4: (Z)-But-2-ene-1,2,3-tricarboxylate <=> (2S,3R)-3-Hydroxybutane-1,2,3-tricarboxylate. (2S,3R)-3-Hydroxybutane-1,2,3-tricarboxylate <=> (Z)-But-2-ene-1,2,3-tricarboxylate + H2O (R04425, EC 4.2.1.99). Catalysed by aconitate hydratase 2 / 2-methylisocitrate dehydratase: acnB; aconitate hydratase A / 2-methylisocitrate dehydratase: acnA.
Step 5: (2S,3R)-3-Hydroxybutane-1,2,3-tricarboxylate <=> Succinate. (2S,3R)-3-Hydroxybutane-1,2,3-tricarboxylate <=> Pyruvate + Succinate (R00409, EC 4.1.3.30). Catalysed by isocitrate/methylisocitrate lyase: aceA (HCH_02323); methylisocitrate lyase: HCH_02710.
Step 6: Succinate <=> Fumarate. Reaction R02164 (sdhA, sdhB, sdhC, sdhD), as in step 8 of module M00009.
Step 7: Fumarate <=> (S)-Malate. Reaction R01082 (HCH_04987, fumC), as in step 9 of module M00009.
Step 8: (S)-Malate => Oxaloacetate. Reaction R00342 (mdh), as in step 10 of module M00009. Alternatively: Reaction R00361 (mqo), as in step 10 of module M00009.

## Pentose phosphate pathway, non-oxidative phase, fructose-6P => ribose-5P (module M00007, complete in this genome)
Step 1: D-Fructose 6-phosphate + D-Glyceraldehyde 3-phosphate <=> D-Erythrose 4-phosphate + D-Xylulose 5-phosphate (R01067, EC 2.2.1.1). Catalysed by transketolase: tkt (HCH_01535).
Step 2: D-Erythrose 4-phosphate + D-Fructose 6-phosphate <=> Sedoheptulose 7-phosphate + D-Glyceraldehyde 3-phosphate. Sedoheptulose 7-phosphate + D-Glyceraldehyde 3-phosphate <=> D-Erythrose 4-phosphate + D-Fructose 6-phosphate (R08575, EC 2.2.1.2). Catalysed by transaldolase: tal1 (HCH_02352), tal2 (HCH_02473).
Step 3: Sedoheptulose 7-phosphate + D-Glyceraldehyde 3-phosphate <=> D-Ribose 5-phosphate + D-Xylulose 5-phosphate (R01641, EC 2.2.1.1). Catalysed by transketolase: tkt.
Step 4: D-Xylulose 5-phosphate <=> D-Ribulose 5-phosphate. D-Ribulose 5-phosphate <=> D-Xylulose 5-phosphate (R01529, EC 5.1.3.1). Catalysed by ribulose-phosphate 3-epimerase: rpe (HCH_06112).
Step 5: D-Ribulose 5-phosphate <=> D-Ribose 5-phosphate. D-Ribose 5-phosphate <=> D-Ribulose 5-phosphate (R01056, EC 5.3.1.6). Catalysed by ribose 5-phosphate isomerase A: rpiA (HCH_01062).

## Glyoxylate cycle (module M00012, complete in this genome)
Step 1: Acetyl-CoA + Oxaloacetate <=> Citrate. Reaction R00351 (HCH_02563, HCH_02564, gltA, HCH_02711), as in step 1 of module M00009.
Step 2: Citrate => cis-Aconitate. Reaction R01325 (acnA, acnB), as in step 2 of module M00009.
Step 3: cis-Aconitate => Isocitrate. Reaction R01900 (acnA, acnB), as in step 2 of module M00009.
Step 4: Isocitrate => Glyoxylate. Isocitrate <=> Succinate + Glyoxylate (R00479, EC 4.1.3.1). Catalysed by isocitrate/methylisocitrate lyase: aceA.
Step 5: Acetyl-CoA + Glyoxylate <=> (S)-Malate. (S)-Malate + CoA <=> Acetyl-CoA + H2O + Glyoxylate (R00472, EC 2.3.3.9). Catalysed by malate synthase: glcB (HCH_01653).
Step 6: (S)-Malate <=> Oxaloacetate. Reaction R00342 (mdh), as in step 10 of module M00009.

## Entner-Doudoroff pathway, glucose-6P => glyceraldehyde-3P + pyruvate (module M00008, complete in this genome)
Step 1: beta-D-Glucose 6-phosphate => D-Glucono-1,5-lactone 6-phosphate. beta-D-Glucose 6-phosphate + NADP+ <=> D-Glucono-1,5-lactone 6-phosphate + NADPH + H+ (R02736, EC 1.1.1.363, 1.1.1.49). Catalysed by glucose-6-phosphate 1-dehydrogenase: zwf (HCH_00347).
Step 2: D-Glucono-1,5-lactone 6-phosphate => 6-Phospho-D-gluconate. D-Glucono-1,5-lactone 6-phosphate + H2O <=> 6-Phospho-D-gluconate (R02035, EC 3.1.1.31). Catalysed by 6-phosphogluconolactonase: HCH_00348.
Step 3: 6-Phospho-D-gluconate => 2-Dehydro-3-deoxy-6-phospho-D-gluconate. 6-Phospho-D-gluconate <=> 2-Dehydro-3-deoxy-6-phospho-D-gluconate + H2O (R02036, EC 4.2.1.12). Catalysed by phosphogluconate dehydratase: edd (HCH_00433).
Step 4: 2-Dehydro-3-deoxy-6-phospho-D-gluconate <=> D-Glyceraldehyde 3-phosphate + Pyruvate (R05605, EC 4.1.2.14). Catalysed by 2-dehydro-3-deoxyphosphogluconate aldolase / (4S)-4-hydroxy-2-oxoglutarate aldolase: eda (HCH_00349).

## Glycine cleavage system (module M00621, complete in this genome)
Step 1: Glycine + Lipoylprotein <=> [Protein]-S8-aminomethyldihydrolipoyllysine + CO2 (R03425, EC 1.4.4.2). Catalysed by glycine cleavage system P protein (glycine dehydrogenase): gcvP (HCH_03861).
Step 2: [Protein]-S8-aminomethyldihydrolipoyllysine + Tetrahydrofolate <=> Dihydrolipoylprotein + 5,10-Methylenetetrahydrofolate + Ammonia (R04125, EC 2.1.2.10). Catalysed by glycine cleavage system T protein (aminomethyltransferase): gcvT (HCH_03858).
Step 3: Dihydrolipoylprotein => Lipoylprotein. Dihydrolipoylprotein + NAD+ <=> Lipoylprotein + NADH + H+ (R03815, EC 1.8.1.4). Catalysed by dihydrolipoyl dehydrogenase: HCH_00152, lpdA1, lpdA2.
Step 4: From the substrate of step 2: Glycine + Tetrahydrofolate => Ammonia + 5,10-Methylenetetrahydrofolate. Glycine + Tetrahydrofolate + NAD+ <=> 5,10-Methylenetetrahydrofolate + Ammonia + CO2 + NADH + H+ (R01221, EC 1.4.1.27). Catalysed by glycine cleavage system P protein (glycine dehydrogenase): gcvP; dihydrolipoyl dehydrogenase: HCH_00152, lpdA1, lpdA2; glycine cleavage system T protein (aminomethyltransferase): gcvT; glycine cleavage system H protein: gcvH1 (HCH_03862), gcvH2 (HCH_05990).

## Serine biosynthesis, glycerate-3P => serine (module M00020, complete in this genome)
Step 1: 3-Phospho-D-glycerate => 3-Phosphonooxypyruvate. 3-Phospho-D-glycerate + NAD+ <=> 3-Phosphonooxypyruvate + NADH + H+ (R01513, EC 1.1.1.95). Catalysed by D-3-phosphoglycerate dehydrogenase / 2-oxoglutarate reductase: serA (HCH_01646).
Step 2: 3-Phosphonooxypyruvate => O-Phospho-L-serine. O-Phospho-L-serine + 2-Oxoglutarate <=> 3-Phosphonooxypyruvate + L-Glutamate (R04173, EC 2.6.1.52). Catalysed by phosphoserine aminotransferase: serC (HCH_04982).
Step 3: O-Phospho-L-serine => L-Serine. O-Phospho-L-serine + H2O <=> L-Serine + Orthophosphate (R00582, EC 3.1.3.3). Catalysed by phosphoserine phosphatase: serB (HCH_05403); phosphoserine / homoserine phosphotransferase: thrH (HCH_02661).

## Cysteine biosynthesis, serine => cysteine (module M00021, complete in this genome)
Step 1: L-Serine => O-Acetyl-L-serine. L-Serine + Acetyl-CoA <=> O-Acetyl-L-serine + CoA (R00586, EC 2.3.1.30). Catalysed by serine O-acetyltransferase: cysE (HCH_04463), HCH_04824, HCH_06159, HCH_06160, HCH_06172.
Step 2: O-Acetyl-L-serine + Hydrogen sulfide => L-Cysteine. O-Acetyl-L-serine + Hydrogen sulfide <=> L-Cysteine + Acetate (R00897, EC 2.5.1.47). Catalysed by cysteine synthase: cysK (HCH_02622), HCH_06702.

## Phosphate acetyltransferase-acetate kinase pathway, acetyl-CoA => acetate (module M00579, complete in this genome)
Step 1: Acetyl-CoA <=> Acetyl phosphate. Acetyl-CoA + Orthophosphate <=> CoA + Acetyl phosphate (R00230, EC 2.3.1.8). Catalysed by phosphate acetyltransferase: pta (HCH_04451).
Step 2: Acetyl phosphate <=> Acetate. ATP + Acetate <=> ADP + Acetyl phosphate (R00315, EC 2.7.2.1). Catalysed by acetate kinase: ackA (HCH_04450).

## Reductive pentose phosphate cycle (Calvin cycle) (module M00165, partly present)
Step 1: CO2 + D-Ribulose 1,5-bisphosphate => 3-Phospho-D-glycerate. Reaction R00024. No gene is listed for this step.
Step 2: 3-Phospho-D-glycerate <=> 3-Phospho-D-glyceroyl phosphate. Reaction R01512 (pgk), as in step 7 of module M00001.
Step 3: 3-Phospho-D-glyceroyl phosphate <=> D-Glyceraldehyde 3-phosphate. Reaction R01061 (gap1, gap2, gap3), as in step 6 of module M00001.
Step 4: D-Glyceraldehyde 3-phosphate <=> Glycerone phosphate. Reaction R01015 (tpiA), as in step 5 of module M00001.
Step 5: D-Glyceraldehyde 3-phosphate + Glycerone phosphate <=> D-Fructose 1,6-bisphosphate. Reaction R01068 (fba), as in step 4 of module M00001.
Step 6: D-Fructose 1,6-bisphosphate => D-Fructose 6-phosphate. D-Fructose 1,6-bisphosphate + H2O <=> D-Fructose 6-phosphate + Orthophosphate (R00762, EC 3.1.3.11). Catalysed by fructose-1,6-bisphosphatase I: HCH_06446.
Step 7: D-Fructose 6-phosphate + D-Glyceraldehyde 3-phosphate <=> D-Erythrose 4-phosphate + D-Xylulose 5-phosphate. Reaction R01067 (tkt), as in step 1 of module M00007.
Step 8: D-Erythrose 4-phosphate + Glycerone phosphate => Sedoheptulose 1,7-bisphosphate. Sedoheptulose 1,7-bisphosphate <=> Glycerone phosphate + D-Erythrose 4-phosphate (R01829, EC 4.1.2.13). Catalysed by fructose-bisphosphate aldolase, class II: fba.
Step 9: From the product of step 7: D-Erythrose 4-phosphate + D-Fructose 6-phosphate <=> Sedoheptulose 7-phosphate + D-Glyceraldehyde 3-phosphate. Reaction R08575 (tal1, tal2), as in step 2 of module M00007.
Step 10: From the product of step 8: Sedoheptulose 1,7-bisphosphate => Sedoheptulose 7-phosphate. Reaction R01845. No gene is listed for this step.
Step 11: Sedoheptulose 7-phosphate + D-Glyceraldehyde 3-phosphate <=> D-Ribose 5-phosphate + D-Xylulose 5-phosphate. Reaction R01641 (tkt), as in step 3 of module M00007.
Step 12: D-Ribose 5-phosphate <=> D-Ribulose 5-phosphate. Reaction R01056 (rpiA), as in step 5 of module M00007.
Step 13: From the product of step 11: D-Xylulose 5-phosphate <=> D-Ribulose 5-phosphate. Reaction R01529 (rpe), as in step 4 of module M00007.
Step 14: D-Ribulose 5-phosphate => D-Ribulose 1,5-bisphosphate. Reaction R01523. No gene is listed for this step.

## Reductive citrate cycle (Arnon-Buchanan cycle) (module M00173, partly present)
Step 1: Acetyl-CoA <=> Pyruvate. Reaction R01196 or R10866. No gene is listed for this step.
Step 2: Pyruvate => Phosphoenolpyruvate. ATP + Pyruvate + H2O <=> AMP + Phosphoenolpyruvate + Orthophosphate (R00199, EC 2.7.9.2). Catalysed by pyruvate, water dikinase: ppsA (HCH_02123).
Step 3: Phosphoenolpyruvate => Oxaloacetate. Orthophosphate + Oxaloacetate <=> H2O + Phosphoenolpyruvate + CO2 (R00345, EC 4.1.1.31). Catalysed by phosphoenolpyruvate carboxylase: ppc (HCH_01811).
* Alternative to steps 2-3: Pyruvate => Oxaloacetate. ATP + Pyruvate + HCO3- <=> ADP + Orthophosphate + Oxaloacetate (R00344, EC 6.4.1.1). Catalysed by pyruvate carboxylase subunit A: accC2 (HCH_06705); pyruvate carboxylase subunit B: oadA2 (HCH_06704).
Step 4: Oxaloacetate <=> (S)-Malate. Reaction R00342 (mdh), as in step 10 of module M00009.
Step 5: (S)-Malate <=> Fumarate. Reaction R01082 (HCH_04987, fumC), as in step 9 of module M00009.
Step 6: Fumarate <=> Succinate. Reaction R02164 (sdhA, sdhB, sdhC, sdhD), as in step 8 of module M00009.
Step 7: Succinate <=> Succinyl-CoA. Reaction R00405 (sucD, sucC), as in step 7 of module M00009.
Step 8: Succinyl-CoA <=> 2-Oxoglutarate. Reaction R01197. No gene is listed for this step.
Step 9: 2-Oxoglutarate <=> Isocitrate. Reaction R00267 (icd, HCH_03212), as in step 3 of module M00009.
Step 10: Isocitrate => cis-Aconitate. Reaction R01900 (acnA, acnB), as in step 2 of module M00009.
Step 11: cis-Aconitate => Citrate. Reaction R01325 (acnA, acnB), as in step 2 of module M00009.
Step 12: Citrate => (3S)-Citryl-CoA. Reaction R01322. No gene is listed for this step.
Step 13: (3S)-Citryl-CoA => Oxaloacetate + Acetyl-CoA. Reaction R00354. No gene is listed for this step.

## Formaldehyde assimilation, serine pathway (module M00346, partly present)
Step 1: Glycine => L-Serine. 5,10-Methylenetetrahydrofolate + Glycine + H2O <=> Tetrahydrofolate + L-Serine (R00945, EC 2.1.2.1). Catalysed by glycine hydroxymethyltransferase: HCH_03860, HCH_05959.
Step 2: L-Serine => Hydroxypyruvate. L-Serine + Glyoxylate <=> Hydroxypyruvate + Glycine (R00588, EC 2.6.1.45). Catalysed by alanine-glyoxylate transaminase / serine-glyoxylate transaminase / serine-pyruvate transaminase: HCH_05345.
Step 3: Hydroxypyruvate => D-Glycerate. D-Glycerate + NAD+ <=> Hydroxypyruvate + NADH + H+ (R01388, EC 1.1.1.29). Catalysed by glycerate dehydrogenase: HCH_01519.
Step 4: D-Glycerate => 2-Phospho-D-glycerate. Reaction R08572. No gene is listed for this step.
Step 5: 2-Phospho-D-glycerate <=> Phosphoenolpyruvate. Reaction R00658 (eno), as in step 9 of module M00001.
Step 6: Phosphoenolpyruvate => Oxaloacetate. Reaction R00345 (ppc), as in step 3 of module M00173.
Step 7: Oxaloacetate <=> (S)-Malate. Reaction R00342 (mdh), as in step 10 of module M00009.
Step 8: (S)-Malate => L-Malyl-CoA. Reaction R01256. No gene is listed for this step.
Step 9: L-Malyl-CoA <=> Glyoxylate. Reaction R00473. No gene is listed for this step.
Step 10: Glyoxylate => Glycine. Reaction R00588 (HCH_05345), as in step 2 of module M00346.

## Further reactions
* Acetyl-CoA => Malonyl-CoA. ATP + Acetyl-CoA + HCO3- <=> ADP + Orthophosphate + Malonyl-CoA (R00742, EC 6.4.1.2). Catalysed by acetyl-CoA carboxylase, biotin carboxylase subunit: accC1 (HCH_06006); acetyl-CoA carboxylase carboxyl transferase subunit alpha: accA (HCH_01862); acetyl-CoA carboxylase carboxyl transferase subunit beta: accD (HCH_02438); acetyl-CoA carboxylase biotin carboxyl carrier protein: accB (HCH_06005).
* 3-Hydroxypropionyl-CoA => Propenoyl-CoA. 3-Hydroxypropionyl-CoA <=> Propenoyl-CoA + H2O (R03045, EC 4.2.1.17). Catalysed by 3-hydroxyacyl-CoA dehydrogenase / enoyl-CoA hydratase / 3-hydroxybutyryl-CoA epimerase: fadB (HCH_02185), HCH_03409; 3-hydroxyacyl-CoA dehydrogenase / enoyl-CoA hydratase / 3-hydroxybutyryl-CoA epimerase / enoyl-CoA isomerase: HCH_04756.
* Crotonoyl-CoA <=> (S)-3-Hydroxybutanoyl-CoA. (S)-3-Hydroxybutanoyl-CoA <=> Crotonoyl-CoA + H2O (R03026, EC 4.2.1.150, 4.2.1.17). Catalysed by short-chain-enoyl-CoA hydratase: HCH_05047; 3-hydroxyacyl-CoA dehydrogenase / enoyl-CoA hydratase / 3-hydroxybutyryl-CoA epimerase: fadB, HCH_03409; 3-hydroxyacyl-CoA dehydrogenase / enoyl-CoA hydratase / 3-hydroxybutyryl-CoA epimerase / enoyl-CoA isomerase: HCH_04756.
* (S)-3-Hydroxybutanoyl-CoA <=> Acetoacetyl-CoA. (S)-3-Hydroxybutanoyl-CoA + NAD+ <=> Acetoacetyl-CoA + NADH + H+ (R01975, EC 1.1.1.35). Catalysed by 3-hydroxyacyl-CoA dehydrogenase / enoyl-CoA hydratase / 3-hydroxybutyryl-CoA epimerase: fadB, HCH_03409; 3-hydroxyacyl-CoA dehydrogenase / enoyl-CoA hydratase / 3-hydroxybutyryl-CoA epimerase / enoyl-CoA isomerase: HCH_04756.
* Acetoacetyl-CoA <=> Acetyl-CoA. 2 Acetyl-CoA <=> CoA + Acetoacetyl-CoA (R00238, EC 2.3.1.9). Catalysed by acetyl-CoA C-acetyltransferase: HCH_01365, HCH_02186, HCH_03408, HCH_05299.
* Acetoacetyl-CoA <=> (R)-3-Hydroxybutanoyl-CoA. (R)-3-Hydroxybutanoyl-CoA + NADP+ <=> Acetoacetyl-CoA + NADPH + H+ (R01977, EC 1.1.1.36). Catalysed by acetoacetyl-CoA reductase: phbB (HCH_04996).
* (R)-3-Hydroxybutanoyl-CoA <=> Crotonoyl-CoA. (R)-3-Hydroxybutanoyl-CoA <=> Crotonoyl-CoA + H2O (R03027, EC 4.2.1.55). Catalysed by 3-hydroxybutyryl-CoA dehydratase: HCH_02642.
* Glyoxylate + L-Glutamate => 2-Oxoglutarate + Glycine. Glycine + 2-Oxoglutarate <=> Glyoxylate + L-Glutamate (R00372, EC 2.6.1.44). Catalysed by alanine-glyoxylate transaminase / serine-glyoxylate transaminase / serine-pyruvate transaminase: HCH_05345.
* Glyoxylate => Glycine. L-Alanine + Glyoxylate <=> Pyruvate + Glycine (R00369, EC 2.6.1.44). Catalysed by alanine-glyoxylate transaminase / serine-glyoxylate transaminase / serine-pyruvate transaminase: HCH_05345.
* beta-D-Glucose 6-phosphate => D-Glucono-1,5-lactone 6-phosphate. beta-D-Glucose 6-phosphate + NAD+ <=> D-Glucono-1,5-lactone 6-phosphate + NADH + H+ (R10907, EC 1.1.1.363). Catalysed by glucose-6-phosphate 1-dehydrogenase: zwf.
* Acetate => Acetyl-CoA. ATP + Acetate + CoA <=> AMP + Diphosphate + Acetyl-CoA (R00235, EC 6.2.1.1). Catalysed by acetyl-CoA synthetase: acsA1 (HCH_04804), acsA2 (HCH_05074).
* 10-Formyltetrahydrofolate => 5,10-Methenyltetrahydrofolate. 5,10-Methenyltetrahydrofolate + H2O <=> 10-Formyltetrahydrofolate + H+ (R01655, EC 3.5.4.9). Catalysed by methylenetetrahydrofolate dehydrogenase (NADP+) / methenyltetrahydrofolate cyclohydrolase: folD (HCH_02155).
* 5,10-Methenyltetrahydrofolate => 5,10-Methylenetetrahydrofolate. 5,10-Methylenetetrahydrofolate + NADP+ <=> 5,10-Methenyltetrahydrofolate + NADPH (R01220, EC 1.5.1.5). Catalysed by methylenetetrahydrofolate dehydrogenase (NADP+) / methenyltetrahydrofolate cyclohydrolase: folD.
* 5,10-Methylenetetrahydrofolate => 5-Methyltetrahydrofolate. 5-Methyltetrahydrofolate + NAD+ <=> 5,10-Methylenetetrahydrofolate + NADH + H+ (R07168, EC 1.5.1.54). Catalysed by methylenetetrahydrofolate reductase (NADH): metF (HCH_01531).
* 3-Oxopropanoate => Acetyl-CoA. 3-Oxopropanoate + CoA + NAD+ <=> Acetyl-CoA + CO2 + NADH + H+ (R00705, EC 1.2.1.18, 1.2.1.27). Catalysed by malonate-semialdehyde dehydrogenase (acetylating) / methylmalonate-semialdehyde dehydrogenase: mmsA1 (HCH_00642), mmsA2 (HCH_01157).
* 3-Oxopropanoate => Acetyl-CoA. 3-Oxopropanoate + CoA + NADP+ <=> Acetyl-CoA + CO2 + NADPH + H+ (R00706, EC 1.2.1.18). Catalysed by malonate-semialdehyde dehydrogenase (acetylating) / methylmalonate-semialdehyde dehydrogenase: mmsA1, mmsA2.
* Oxaloacetate => Phosphoenolpyruvate. ATP + Oxaloacetate <=> ADP + Phosphoenolpyruvate + CO2 (R00341, EC 4.1.1.49). Catalysed by phosphoenolpyruvate carboxykinase (ATP): pckA (HCH_00561).
* (S)-Malate <=> Pyruvate + CO2. (S)-Malate + NADP+ <=> Pyruvate + CO2 + NADPH + H+ (R00216, EC 1.1.1.40). Catalysed by malate dehydrogenase (oxaloacetate-decarboxylating)(NADP+): scfA (HCH_05974).
* D-Ribose 5-phosphate <=> 5-Phospho-alpha-D-ribose 1-diphosphate. ATP + D-Ribose 5-phosphate <=> AMP + 5-Phospho-alpha-D-ribose 1-diphosphate (R01049, EC 2.7.6.1). Catalysed by ribose-phosphate pyrophosphokinase: HCH_00912, prsA (HCH_01517), prs (HCH_01726).
* Pyruvate => Acetyl-CoA. Pyruvate + CoA + NAD+ <=> Acetyl-CoA + CO2 + NADH + H+ (R00209, EC 1.2.1.104). Catalysed by pyruvate dehydrogenase E1 component: aceE (HCH_01272); dihydrolipoyl dehydrogenase: HCH_00152, lpdA1, lpdA2; pyruvate dehydrogenase E2 component (dihydrolipoyllysine-residue acetyltransferase): aceF (HCH_01273).
* (S)-3-Hydroxybutanoyl-CoA <=> Acetoacetyl-CoA. (S)-3-Hydroxybutanoyl-CoA + NADP+ <=> Acetoacetyl-CoA + NADPH + H+ (R01976, EC 1.1.1.157). Catalysed by 3-hydroxybutyryl-CoA dehydrogenase: HCH_03438.
* 2-Oxoglutarate => Succinyl-CoA. 2-Oxoglutarate + CoA + NAD+ <=> Succinyl-CoA + CO2 + NADH + H+ (R08549, EC 1.2.1.105). Catalysed by 2-oxoglutarate dehydrogenase E1 component: sucA; dihydrolipoyl dehydrogenase: HCH_00152, lpdA1, lpdA2; 2-oxoglutarate dehydrogenase E2 component (dihydrolipoamide succinyltransferase): sucB2.
* alpha-D-Glucose 6-phosphate <=> beta-D-Fructose 6-phosphate (R02740, EC 5.3.1.9). Catalysed by glucose-6-phosphate isomerase: pgi.
* L-Serine => Ammonia + Pyruvate. L-Serine <=> Pyruvate + Ammonia (R00220, EC 4.3.1.17, 4.3.1.19). Catalysed by L-serine dehydratase: sdaA (HCH_03859); threonine dehydratase: ilvA (HCH_01063), HCH_04506; L-serine/L-threonine ammonia-lyase: HCH_03183.
* Ammonia => Carbamoyl phosphate. ATP + Ammonia + HCO3- <=> ADP + Carbamoyl phosphate + H2O (R00150, EC 2.7.2.2). Catalysed by carbamate kinase: arcC (HCH_05488).
* D-Gluconic acid => 6-Phospho-D-gluconate. ATP + D-Gluconic acid <=> ADP + 6-Phospho-D-gluconate (R01737, EC 2.7.1.12). Catalysed by gluconokinase: HCH_03543.
* Formaldehyde => Formate. S-Formylglutathione + H2O <=> Formate + Glutathione (R00527, EC 3.1.2.12). Catalysed by S-formylglutathione hydrolase: HCH_01447.
* Formaldehyde => Formate. S-(Hydroxymethyl)glutathione + NAD+ <=> S-Formylglutathione + NADH + H+ (R06983, EC 1.1.1.284). Catalysed by S-(hydroxymethyl)glutathione dehydrogenase / alcohol dehydrogenase: adhC (HCH_01446).

## Modules complete in this genome
* Serine biosynthesis, glycerate-3P => serine (M00020)
* Cysteine biosynthesis, serine => cysteine (M00021)
* Citrate cycle, first carbon oxidation, oxaloacetate => 2-oxoglutarate (M00010)
* Citrate cycle, second carbon oxidation, 2-oxoglutarate => oxaloacetate (M00011)
* Glyoxylate cycle (M00012)
* Glycolysis, core module involving three-carbon compounds (M00002)
* PRPP biosynthesis, ribose-5P => PRPP (M00005)
* Glycolysis (Embden-Meyerhof pathway), glucose => pyruvate (M00001)
* Pentose phosphate pathway, non-oxidative phase, fructose-6P => ribose-5P (M00007)
* Entner-Doudoroff pathway, glucose-6P => glyceraldehyde-3P + pyruvate (M00008)
* Citrate cycle (TCA cycle, Krebs cycle) (M00009)
* Glycine cleavage system (M00621)
* Phosphate acetyltransferase-acetate kinase pathway, acetyl-CoA => acetate (M00579)
* CAM (Crassulacean acid metabolism), dark (M00168)
* Pyruvate oxidation, pyruvate => acetyl-CoA (M00307)
* Methylcitrate cycle (M00982)
